Selenocompound metabolism in Gardnerella vaginalis
Subsystem of 2702.167 (emmamglass/bacterialvaginosis_interactions), a genome-scale metabolic model of Gardnerella vaginalis. It holds 4 reactions and 12 genes.
The model file names no subsystems; reactions are grouped by the subsystem or pathway that their identifiers have in BiGG, VMH, KEGG or MetaCyc, so a group may be only a fragment of its pathway.
Identifiers like rpd:RPD_1153 are KEGG genes, often of other species, which seem to stand in for this genome's matching genes.

- Selenate + ATP <=> PPi + Adenylylselenate in the cytosol. ATP:selenate adenylyltransferase (EC 2.7.7.4), encoded by rpd:RPD_1153 or pmob:HG718_01310 or abq:ABAZ39_06030 or azt:TSH58p_03810 or rpe:RPE_1761 or gak:X907_0578.
- Selenite + 3 NADPH + 4 H+ <=> Selenide + 3 H2O + 3 NADP in the cytosol. Hydrogen selenide:NADP+ oxidoreductase (EC 1.8.1.-, 1.8.1.9), encoded by cmr:Cycma_1744 or tsm:ASU32_13775 or gvg:HMPREF0421_20118 or psyh:D0S48_18060.
- Methylselenic acid + 2 NADPH + 3 H+ <=> Methaneselenol + 2 H2O + 2 NADP in the cytosol. methaneselenol:NADP+ oxidoreductase (EC 1.8.1.9), encoded by cmr:Cycma_1744 or tsm:ASU32_13775 or gvg:HMPREF0421_20118 or psyh:D0S48_18060.
- 5-Methyltetrahydropteroyltri-L-glutamate + Selenohomocysteine <=> Tetrahydropteroyltri-L-glutamate + Selenomethionine in the cytosol. 5-methyltetrahydropteroyltri-L-glutamate:L-selenohomocysteine Se-methyltransferase (EC 2.1.1.13, 2.1.1.14), encoded by daa:AKL17_2636 or gvh:HMPREF9231_0819.

Genes: rpd:RPD_1153, pmob:HG718_01310, abq:ABAZ39_06030, azt:TSH58p_03810, rpe:RPE_1761, gak:X907_0578, cmr:Cycma_1744, tsm:ASU32_13775, gvg:HMPREF0421_20118, psyh:D0S48_18060, daa:AKL17_2636, gvh:HMPREF9231_0819